AGORA2 Enterococcus faecalis TX0645: Pyruvate metabolism
Organism: Enterococcus faecalis TX0645
23 reactions and 44 genes.

- Aminoacetaldehyde + H2O + NAD+ <-> Glycine + 2 H+ + NADH in the cytosol. aldehyde dehydrogenase (aminoacetaldehyde, nad[c]) (EC 1.2.1.3), encoded by WP_002379908.1.
- Acetate + ATP <-> Acetyl phosphate + ADP in the cytosol. acetate kinase (EC 2.7.2.1), encoded by HMPREF9513_RS13770 or WP_002362052.1.
- Acetyl-CoA + phosphate <-> Acetyl phosphate + CoA in the cytosol. phosphotransacetylase (EC 2.3.1.8), encoded by WP_002355836.1 or HMPREF9513_RS06155.
- (R)-Acetoin <-> (S)-Acetoin in the cytosol. (R)-Acetoin racemase, encoded by HMPREF9513_RS14955 or HMPREF9513_RS18870 or WP_002354925.1.
- D-Glyceraldehyde + H+ + NADH <-> Glycerol + NAD+ in the cytosol. alcohol dehydrogenase (glycerol) (EC 1.1.1.1), encoded by HMPREF9513_RS18280 or HMPREF9513_RS06400 or WP_002409953.1 or WP_002380965.1.
- butanol + NAD+ <-> Butanal + H+ + NADH in the cytosol. alcohol dehydrogenase (butanol) (EC 1.1.1.-), encoded by unknown gene and HMPREF9513_RS16935.
- glycerone + Phosphoenolpyruvate -> Dihydroxyacetone phosphate + Pyruvate in the cytosol. Dihydroxyacetone phosphotransferase (EC 2.7.1.121), encoded by HMPREF9513_RS19340 or HMPREF9513_RS19340 or HMPREF9513_RS19330 or HMPREF9513_RS19335.
- Dihydroxyacetone phosphate -> methylglyoxal + phosphate in the cytosol. Methylglyoxal Synthase (EC 4.2.3.3), encoded by HMPREF9513_RS06205 or WP_002355823.1.
- Reduced glutathione + methylglyoxal -> (R)-S-lactoylglutathionate(1-) in the cytosol. Lactoylglutathione Lyase (EC 4.4.1.5), encoded by HMPREF9513_RS16005 or WP_002409866.1.
- H2O + (R)-S-lactoylglutathionate(1-) -> Reduced glutathione + H+ + D-lactate in the cytosol. Hydroxyacylglutathione Hydrolase (EC 3.1.2.6), encoded by HMPREF9513_RS12520.
- CO2 + Pyruvate <-> enol-Oxaloacetate + H+ in the cytosol. 2-Hydroxyethylenedicarboxylate carboxy-lyase (pyruvate-forming), encoded by WP_002388895.1.
- 2-Oxobutanoate + H+ + Pyruvate -> (S)-2-Aceto-2-hydroxybutanoate + CO2 in the cytosol. 2-aceto-2-hydroxybutanoate synthase (EC 2.2.1.6), encoded by WP_002357923.1.
- CoA + Pyruvate -> Acetyl-CoA + Formate in the cytosol. pyruvate formate lyase (EC 2.3.1.54), encoded by HMPREF9513_RS18380 or HMPREF9513_RS18385.
- Acetaldehyde + CoA + NAD+ <-> Acetyl-CoA + H+ + NADH in the cytosol. acetaldehyde dehydrogenase (acetylating) (EC 1.2.1.10), encoded by WP_002409956.1 or (HMPREF9513_RS06400 or HMPREF9513_RS18325).
- Acetyl-CoA + Carboxybiotin-carboxyl-carrier protein -> Holocarboxylase (biotin covalent bound to Lys residue of apoC) + Malonyl-CoA in the cytosol. Acetyl-CoA:carbon-dioxide ligase (ADP-forming) (EC 6.4.1.2), encoded by HMPREF9513_RS07165 and HMPREF9513_RS07170.
- Acetyl-CoA + CO2 + Reduced ferredoxin <-> CoA + Oxidized ferredoxin + H+ + Pyruvate in the cytosol. Pyruvate-flavodoxin oxidoreductase (EC 1.2.7.-) (EC 1.2.7.1), encoded by HMPREF9513_RS12100 or HMPREF9513_RS14340.
- H2O + (S)-lactaldehyde + NAD+ -> 2 H+ + L-lactate + NADH in the cytosol. Lactaldehyde Dehydrogenase (EC 1.2.1.22), encoded by HMPREF9513_RS17215.
- L-lactate -> Acetaldehyde + Formate in the cytosol. S lactate acetaldehyde lyase formate forming, encoded by HMPREF9513_RS16860.
- 2 Ferricytochrome c + L-lactate -> 2 Ferrocytochrome C + 2 H+ + Pyruvate in the cytosol. L-Lactate dehydrogenase, irreversible, encoded by WP_002358635.1 or HMPREF9513_RS07915 or WP_002356251.1 or HMPREF9513_RS17220.
- L-lactate + Ubiquinone-8 -> Pyruvate + Ubiquinol-8 in the cytosol. L-Lactate dehydrogenase (ubiquinone) (EC 1.1.2.3), encoded by WP_002356251.1 or HMPREF9513_RS17220 or WP_002358635.1 or HMPREF9513_RS07915.
- L-lactate + Menaquinone 8 -> Menaquinol 8 + Pyruvate in the cytosol. L-Lactate dehydrogenase (menaquinone) (EC 1.1.2.3), encoded by WP_002358635.1 or HMPREF9513_RS07915 or WP_002356251.1 or HMPREF9513_RS17220.
- L-malate + NADP+ -> CO2 + NADPH + Pyruvate in the cytosol. Malic Enzyme (NADP) (EC 1.1.1.40), encoded by HMPREF9513_RS08135.
- Acetate + Diphosphate -> Acetyl phosphate + phosphate in the cytosol. Pyrophosphate:acetate phosphotransferase, encoded by WP_002389597.1 or WP_002409641.1 or HMPREF9513_RS16695 or HMPREF9513_RS15310 or HMPREF9513_RS12020 or HMPREF9513_RS11205.

Genes: WP_002388895.1, WP_002379908.1, WP_002409956.1, HMPREF9513_RS06400, HMPREF9513_RS18325, HMPREF9513_RS07165, HMPREF9513_RS07170, WP_002357923.1, HMPREF9513_RS13770, WP_002362052.1, HMPREF9513_RS14955, HMPREF9513_RS18870, WP_002354925.1, HMPREF9513_RS18280, WP_002409953.1, WP_002380965.1, HMPREF9513_RS16935, HMPREF9513_RS19340, HMPREF9513_RS19330, HMPREF9513_RS19335, HMPREF9513_RS12520, HMPREF9513_RS16860, HMPREF9513_RS17215, HMPREF9513_RS16005, WP_002409866.1, WP_002358635.1, HMPREF9513_RS07915, WP_002356251.1, HMPREF9513_RS17220, HMPREF9513_RS08135, HMPREF9513_RS06205, WP_002355823.1, HMPREF9513_RS18380, HMPREF9513_RS18385, HMPREF9513_RS12100, HMPREF9513_RS14340, WP_002389597.1, WP_002409641.1, HMPREF9513_RS16695, HMPREF9513_RS15310, HMPREF9513_RS12020, HMPREF9513_RS11205, WP_002355836.1, HMPREF9513_RS06155